aromatic biogenic amine degradation (bacteria) in an organism or community that the file does not name
Subsystem of GCA_036503815.1 (dienerlab/2026_strain_course), a genome-scale metabolic model of an organism or community that the file does not name. It holds 24 reactions and 8 genes.

1. 2,5-dioxopentanoate:NADP+ 5-oxidoreductase (rxn00196_c0), EC 1.2.1.3
   H2O + NADP + 2,5-Dioxopentanoate ⇌ 2 H+ + NADPH + 2-Oxoglutarate  (cytosol)
   Genes: AP027764_1_1132 or AP027764_1_131 or AP027764_1_2346 or AP027764_1_2454 or AP027764_1_2478 or AP027764_1_2542 or AP027764_1_2605 or AP027764_1_3505

2. Acetaldehyde:NAD+ oxidoreductase (rxn00506_c0), EC 1.2.1.3
   H2O + NAD + Acetaldehyde → 2 H+ + NADH + Acetate  (cytosol)
   Genes: AP027764_1_1132 or AP027764_1_131 or AP027764_1_2346 or AP027764_1_2454 or AP027764_1_2478 or AP027764_1_2542 or AP027764_1_2605 or AP027764_1_3505

3. 3-aminopropanal:NAD+ oxidoreductase (rxn00653_c0), EC 1.2.1.3
   2 H+ + NADH + beta-Alanine ⇌ H2O + NAD + 3-Aminopropanal  (cytosol)
   Genes: AP027764_1_1132 or AP027764_1_131 or AP027764_1_2346 or AP027764_1_2454 or AP027764_1_2478 or AP027764_1_2542 or AP027764_1_2605 or AP027764_1_3505

4. D-Glyceraldehyde:NAD+ oxidoreductase (rxn01286_c0), EC 1.2.1.3
   H2O + NAD + D-Glyceraldehyde → 2 H+ + NADH + Glycerate  (cytosol)
   Genes: AP027764_1_1132 or AP027764_1_131 or AP027764_1_2346 or AP027764_1_2454 or AP027764_1_2478 or AP027764_1_2542 or AP027764_1_2605 or AP027764_1_3505

5. 4-Aminobutyraldehyde:NAD+ oxidoreductase (rxn01459_c0), EC 1.2.1.3
   H2O + NADP + 4-Aminobutanal → 2 H+ + NADPH + GABA  (cytosol)
   Genes: AP027764_1_1132 or AP027764_1_131 or AP027764_1_2346 or AP027764_1_2454 or AP027764_1_2478 or AP027764_1_2542 or AP027764_1_2605 or AP027764_1_3505

6. 4-aminobutanal:NAD+ 1-oxidoreductase (rxn01851_c0), EC 1.2.1.3
   H2O + NAD + 4-Aminobutanal → 2 H+ + NADH + GABA  (cytosol)
   Genes: AP027764_1_1132 or AP027764_1_131 or AP027764_1_2346 or AP027764_1_2454 or AP027764_1_2478 or AP027764_1_2542 or AP027764_1_2605 or AP027764_1_3505

7. Indole-3-acetaldehyde:NAD+ oxidoreductase (rxn01937_c0), EC 1.2.1.3
   H2O + NAD + Indoleacetaldehyde ⇌ 2 H+ + NADH + Indoleacetate  (cytosol)
   Genes: AP027764_1_1132 or AP027764_1_131 or AP027764_1_2346 or AP027764_1_2454 or AP027764_1_2478 or AP027764_1_2542 or AP027764_1_2605 or AP027764_1_3505

8. 4-Hydroxyphenylacetaldehyde:NAD+ oxidoreductase (rxn01943_c0), EC 1.2.1.5
   H2O + NAD + 4-Hydroxyphenylacetaldehyde ⇌ 2 H+ + NADH + 4-Hydroxyphenylacetate  (cytosol)
   Genes: AP027764_1_1132 or AP027764_1_2346 or AP027764_1_2454 or AP027764_1_2478 or AP027764_1_2542 or AP027764_1_3505

9. 2-Propyn-1-al:NAD+ oxidoreductase (rxn02106_c0), EC 1.2.1.3
   H2O + NAD + 2-Propyn-1-al ⇌ 2 H+ + NADH + Propynoate  (cytosol)
   Genes: AP027764_1_1132 or AP027764_1_131 or AP027764_1_2346 or AP027764_1_2454 or AP027764_1_2478 or AP027764_1_2542 or AP027764_1_2605 or AP027764_1_3505

10. D-Glucuronolactone:NAD+ oxidoreductase (rxn02122_c0), EC 1.2.1.3
   2 H2O + NAD + Glucurone → 3 H+ + NADH + D-Glucarate  (cytosol)
   Genes: AP027764_1_1132 or AP027764_1_131 or AP027764_1_2346 or AP027764_1_2454 or AP027764_1_2478 or AP027764_1_2542 or AP027764_1_2605 or AP027764_1_3505

11. 4-Trimethylammoniobutanal:NAD+ 1-oxidoreductase (rxn02350_c0), EC 1.2.1.3
   H2O + NAD + 4-Trimethylammoniobutanal ⇌ 2 H+ + NADH + gamma-butyrobetaine  (cytosol)
   Genes: AP027764_1_1132 or AP027764_1_131 or AP027764_1_2346 or AP027764_1_2454 or AP027764_1_2478 or AP027764_1_2542 or AP027764_1_2605 or AP027764_1_3505

12. 3,4-Dihydroxyphenylacetaldehyde:NAD+ oxidoreductase (rxn02364_c0), EC 1.2.1.3
   H2O + NAD + Protocatechuatealdehyde ⇌ 2 H+ + NADH + Homoprotocatechuate  (cytosol)
   Genes: AP027764_1_1132 or AP027764_1_131 or AP027764_1_2346 or AP027764_1_2454 or AP027764_1_2478 or AP027764_1_2542 or AP027764_1_2605 or AP027764_1_3505

13. (S)-Methylmalonate semialdehyde:NAD+ oxidoreductase (rxn02729_c0), EC 1.2.1.3
   H2O + NAD + 3-Oxo-2-methylpropanoate ⇌ 2 H+ + NADH + Methylmalonate  (cytosol)
   Genes: AP027764_1_1132 or AP027764_1_131 or AP027764_1_2346 or AP027764_1_2454 or AP027764_1_2478 or AP027764_1_2542 or AP027764_1_2605 or AP027764_1_3505

14. Imidazole acetaldehyde:NAD+ oxidoreductase (rxn02853_c0), EC 1.2.1.3
   H2O + NAD + Imidazole acetaldehyde ⇌ 2 H+ + NADH + 4-Imidazoleacetate  (cytosol)
   Genes: AP027764_1_1132 or AP027764_1_131 or AP027764_1_2346 or AP027764_1_2454 or AP027764_1_2478 or AP027764_1_2542 or AP027764_1_2605 or AP027764_1_3505

15. 3alpha,7alpha-Dihydroxy-5beta-cholestan-26-al:NAD+ oxidoreductase (rxn03106_c0), EC 1.2.1.3
   H2O + NAD + 3alpha,7alpha-Dihydroxy-5beta-cholestan-26-al ⇌ 2 H+ + NADH + 3alpha,7alpha-Dihydroxy-5beta-cholestanate  (cytosol)
   Genes: AP027764_1_1132 or AP027764_1_131 or AP027764_1_2346 or AP027764_1_2454 or AP027764_1_2478 or AP027764_1_2542 or AP027764_1_2605 or AP027764_1_3505

16. 3,4-Dihydroxymandelaldehyde:NAD+ oxidoreductase (rxn03335_c0), EC 1.2.1.3
   H2O + NAD + 3,4-Dihydroxymandelaldehyde ⇌ 2 H+ + NADH + Dihydroxymandelic acid  (cytosol)
   Genes: AP027764_1_1132 or AP027764_1_131 or AP027764_1_2346 or AP027764_1_2454 or AP027764_1_2478 or AP027764_1_2542 or AP027764_1_2605 or AP027764_1_3505

17. 3-Methoxy-4-hydroxyphenylglycolaldehyde:NAD+ oxidoreductase (rxn03343_c0), EC 1.2.1.3
   H2O + NAD + 3-Methoxy-4-hydroxyphenylglycolaldehyde ⇌ 2 H+ + NADH + Vanillylmandelic acid  (cytosol)
   Genes: AP027764_1_1132 or AP027764_1_131 or AP027764_1_2346 or AP027764_1_2454 or AP027764_1_2478 or AP027764_1_2542 or AP027764_1_2605 or AP027764_1_3505

18. 5-Hydroxyindoleacetaldehyde:NAD+ oxidoreductase (rxn03354_c0), EC 1.2.1.3
   H2O + NAD + 5-Hydroxyindoleacetaldehyde ⇌ 2 H+ + NADH + 5-Hydroxyindoleacetate  (cytosol)
   Genes: AP027764_1_1132 or AP027764_1_131 or AP027764_1_2346 or AP027764_1_2454 or AP027764_1_2478 or AP027764_1_2542 or AP027764_1_2605 or AP027764_1_3505

19. N4-Acetylaminobutanal:NAD+ oxidoreductase (rxn03423_c0), EC 1.2.1.3
   H2O + NAD + N4-Acetylaminobutanal ⇌ 2 H+ + NADH + 4-Acetamidobutanoate  (cytosol)
   Genes: AP027764_1_1132 or AP027764_1_131 or AP027764_1_2346 or AP027764_1_2454 or AP027764_1_2478 or AP027764_1_2542 or AP027764_1_2605 or AP027764_1_3505

20. Chloroacetaldehyde:NAD+ oxidoreductase (rxn03598_c0), EC 1.2.1.4
   H2O + NAD + 2-Chloroethanal ⇌ 2 H+ + NADH + Chloroacetic acid  (cytosol)
   Genes: AP027764_1_1132 or AP027764_1_131 or AP027764_1_2346 or AP027764_1_2454 or AP027764_1_2478 or AP027764_1_2542 or AP027764_1_2605 or AP027764_1_3505

21. Aldehyde:NAD+ oxidoreductase (rxn04234_c0), EC 1.2.1.3
   H2O + NAD + Perillaldehyde ⇌ 2 H+ + NADH + Perillic acid  (cytosol)
   Genes: AP027764_1_1132 or AP027764_1_131 or AP027764_1_2346 or AP027764_1_2454 or AP027764_1_2478 or AP027764_1_2542 or AP027764_1_2605 or AP027764_1_3505

22. 1-octanal dehydrogenase (NAD+) (rxn09975_c0), EC 1.2.1.3
   H2O + NAD + octanal ⇌ 2 H+ + NADH + octanoate  (cytosol)
   Genes: AP027764_1_1132 or AP027764_1_131 or AP027764_1_2346 or AP027764_1_2454 or AP027764_1_2478 or AP027764_1_2542 or AP027764_1_2605 or AP027764_1_3505

23. fatty aldehyde dehydrogenase (rxn19124_c0), EC 1.2.1.3
   H2O + NAD + 1-Octanal ⇌ 2 H+ + NADH + octanoate  (cytosol)
   Genes: AP027764_1_1132 or AP027764_1_131 or AP027764_1_2346 or AP027764_1_2454 or AP027764_1_2478 or AP027764_1_2542 or AP027764_1_2605 or AP027764_1_3505

24. 3-Butyn-1-al:NAD+ oxidoreductase (rxn33160_c0), EC 1.2.1.3
   H2O + NAD + 3-Butyn-1-al ⇌ 2 H+ + NADH + 3-Butynoate  (cytosol)
   Genes: AP027764_1_1132 or AP027764_1_131 or AP027764_1_2346 or AP027764_1_2454 or AP027764_1_2478 or AP027764_1_2542 or AP027764_1_2605 or AP027764_1_3505